1496.17314.PATRIC.KEGGprot.bhi (csbl/cdifficile_diet_interactions): Lipopolysaccharide biosynthesis
Organism: an organism or community that the file does not name
4 reactions and 4 genes.
The model file names no subsystems; reactions are grouped by the subsystem or pathway that their identifiers have in BiGG, VMH, KEGG or MetaCyc, so a group may be only a fragment of its pathway.
The model names genes by KEGG entries, such as btrh:F543_17070. These are probably homologs, not this organism's own genes.

- kdo2-lipid a + ACP <-> Lauroyl-KDO2-lipid IV(A) + Myristoyl-ACP in the cytosol. Endotoxin Synthesis (myristoyl transferase) (EC 2.3.1.-), encoded by btrh:F543_17070.
- UDP-2,3-bis(3-hydroxytetradecanoyl)glucosamine + Lipid X <-> Lipid A disaccharide + UDP in the cytosol. Udp-2,3-Bis(3-Hydroxytetradecanoyl)Glucosamine:2,3-Bis-(3-Hydroxytetradecanoyl)-Alpha-D-Glucosaminyl-1-Phosphate 2,3-Bis(3-Hydroxytetradecanoyl)-Glucosaminyltransferase (EC 2.4.1.182), encoded by bacc:BRDCF_p905.
- 3-Deoxy-D-manno-octulosonate8-phosphate + H2O -> Phosphate + KDO in the cytosol. 3-Deoxy-Manno-Octulosonate-8-Phosphatase (EC 3.1.3.45), encoded by era:ERE_05920.
- KDO + CTP -> CMP-KDO + PPi + H+ in the cytosol. CTP:3-deoxy-D-manno-octulosonate cytidylyltransferase (EC 2.7.7.38), encoded by cmed:FE773_05215.